Styrene degradation in Sphingobacterium thalpophilum
Subsystem of 259.5 (emmamglass/ProbioticsAndWomensHealth), a genome-scale metabolic model of Sphingobacterium thalpophilum. It holds 4 reactions and 4 genes.
The model file names no subsystems; reactions are grouped by the subsystem or pathway that their identifiers have in BiGG, VMH, KEGG or MetaCyc, so a group may be only a fragment of its pathway.
Gene identifiers with a prefix, such as sdj:NCTC13534_00262, appear to be sequence matches in KEGG and can belong to other species.

1. rxn03704 (rxn03704_c), EC 1.13.11.2
   3-Vinylcatechol + O2 -> 2-Hydroxy-6-oxoocta-2,4,7-trienoate + H+  (cytosol)
   Genes: sdj:NCTC13534_00262

2. 2-Hydroxy-6-oxoocta-2,4,7-trienoate formylhydrolase (rxn03663_c), EC 3.7.1.9
   2-Hydroxy-6-oxoocta-2,4,7-trienoate + H2O -> H+ + Acrylate + Oxopent-4-enoate  (cytosol)
   Genes: hyn:F9K07_30355

3. rxn03799 (rxn03799_c), EC 2.8.3.12
   Acetyl-CoA + Acrylate <-> Acetate + Acrylyl-CoA  (cytosol)
   Genes: acou:A5CBH24_21700

4. Acrylamidase (rxn38278_c), EC 3.5.1.4
   Acrylamide + H2O -> Acrylate + NH3  (cytosol)
   Genes: vei:Veis_0353